Methylglyoxal Metabolism in an organism or community that the file does not name
Subsystem of SRR9205802.asm1 (Gibbons-Lab/2021_microbiome_course_data), a genome-scale metabolic model of an organism or community that the file does not name. It holds 5 reactions and 7 genes.
The model file names no subsystems; reactions are grouped by the subsystem or pathway that their identifiers have in BiGG, VMH, KEGG or MetaCyc, so a group may be only a fragment of its pathway.

reaction | equation | compartment | EC | gene rule | PMID
GLYOX: Hydroxyacylglutathione hydrolase | H2O + (R)-S-Lactoylglutathione -> Reduced glutathione + H+ + D-Lactate | cytosol | 3.1.2.6 | k141_33_239 | -
MGSA: Methylglyoxal synthase | Dihydroxyacetone phosphate -> Methylglyoxal + Phosphate | cytosol | 4.2.3.3 | k141_35_12 (can also be spontaneous) | -
ALR2: Aldose reductase (methylglyoxal) | H+ + Methylglyoxal + NADPH -> Acetol cytosol + NADP+ | cytosol | 1.1.1.- | k141_33_117 or k141_33_238 or k141_35_112 or k141_52_43 | -
LALDO2x: D-Lactaldehyde:NAD+ 1-oxidoreductase | H+ + Methylglyoxal + NADH -> D-Lactaldehyde + NAD+ | cytosol | 1.1.1.78, 1.1.1.79 | k141_35_112 or k141_52_43 | -
LCARR: Lacaldehyde reductase (R-propane-1,2-diol forming) | H+ + D-Lactaldehyde + NADH <-> (R)-Propane-1,2-diol + NAD+ | cytosol | 1.1.1.77 | k141_35_112 or k141_52_43 or k141_69_74 | -

Genes: k141_33_117, k141_33_238, k141_35_112, k141_52_43, k141_33_239, k141_69_74, k141_35_12